A KEGG organism pathway
Organism: Neobacillus oceani (Prokaryotes > Bacteria > Bacilli > Neobacillus)
Projected from a reference pathway through KEGG orthologs, so not all of it need apply to this organism.
Only part of this genome's gene assignments is listed here. (part 2 of 4)

[Reaction sequence 12]
(1) UMP <=> UDP. ATP + UMP <=> ADP + UDP (R00158, EC 2.7.4.22). Catalysed by uridylate kinase: pyrH (V1499_09405).
(2) UDP <=> UTP. ATP + UDP <=> ADP + UTP (R00156, EC 2.7.4.6). Catalysed by nucleoside-diphosphate kinase: ndk (V1499_13790).
(3) UTP <=> CTP. ATP + UTP + Ammonia <=> ADP + Orthophosphate + CTP (R00571, EC 6.3.4.2). Catalysed by CTP synthase: V1499_21775. Alternatively: ATP + UTP + L-Glutamine + H2O <=> ADP + Orthophosphate + CTP + L-Glutamate (R00573, EC 6.3.4.2). Catalysed by CTP synthase: V1499_21775.
(4) CTP <=> CDP. ATP + CDP <=> ADP + CTP (R00570, EC 2.7.4.6). Catalysed by nucleoside-diphosphate kinase: ndk.

[Reaction sequence 13 (genes listed for only part of it)]
(1) 2-Oxoglutarate + Enzyme N6-(lipoyl)lysine => [Dihydrolipoyllysine-residue succinyltransferase] S-succinyldihydrolipoyllysine. Reaction R00621 then R03316 or R01700.
(2) [Dihydrolipoyllysine-residue succinyltransferase] S-succinyldihydrolipoyllysine => Succinyl-CoA + Enzyme N6-(dihydrolipoyl)lysine. Reaction R02570.
(3) Enzyme N6-(dihydrolipoyl)lysine <=> Enzyme N6-(lipoyl)lysine. Enzyme N6-(dihydrolipoyl)lysine + NAD+ <=> Enzyme N6-(lipoyl)lysine + NADH + H+ (R07618, EC 1.8.1.4). Catalysed by dihydrolipoyl dehydrogenase: V1499_12165.
(4) Succinyl-CoA <=> Succinate. ATP + Succinate + CoA <=> ADP + Orthophosphate + Succinyl-CoA (R00405, EC 6.2.1.5). Catalysed by succinyl-CoA synthetase alpha subunit: sucD (V1499_09355); succinyl-CoA synthetase beta subunit: sucC (V1499_09350).
(5) Succinate <=> Fumarate. Quinone + Succinate <=> Hydroquinone + Fumarate (R02164, EC 1.3.5.1). Catalysed by succinate dehydrogenase flavoprotein subunit: sdhA (V1499_15900); succinate dehydrogenase iron-sulfur subunit: sdhB (V1499_15895).
(6) Fumarate <=> (S)-Malate. (S)-Malate <=> Fumarate + H2O (R01082, EC 4.2.1.2). Catalysed by fumarate hydratase, class I: V1499_02955; fumarate hydratase, class II: fumC (V1499_04780).
(7) (S)-Malate <=> Oxaloacetate. (S)-Malate + NAD+ <=> Oxaloacetate + NADH + H+ (R00342, EC 1.1.1.37). Catalysed by malate dehydrogenase: mdh (V1499_16120).

[Reaction sequence 14]
(1) D-Fructose 6-phosphate + D-Glyceraldehyde 3-phosphate <=> D-Erythrose 4-phosphate + D-Xylulose 5-phosphate (R01067, EC 2.2.1.1). Catalysed by transketolase: tkt (V1499_09810).
(2) D-Erythrose 4-phosphate + D-Fructose 6-phosphate <=> Sedoheptulose 7-phosphate + D-Glyceraldehyde 3-phosphate. Sedoheptulose 7-phosphate + D-Glyceraldehyde 3-phosphate <=> D-Erythrose 4-phosphate + D-Fructose 6-phosphate (R08575, EC 2.2.1.2). Catalysed by transaldolase: fsa (V1499_21755).
(3) Sedoheptulose 7-phosphate + D-Glyceraldehyde 3-phosphate <=> D-Ribose 5-phosphate + D-Xylulose 5-phosphate (R01641, EC 2.2.1.1). Catalysed by transketolase: tkt.
(4) D-Xylulose 5-phosphate <=> D-Ribulose 5-phosphate. D-Ribulose 5-phosphate <=> D-Xylulose 5-phosphate (R01529, EC 5.1.3.1). Catalysed by ribulose-phosphate 3-epimerase: rpe (V1499_09170).
(5) D-Ribulose 5-phosphate <=> D-Ribose 5-phosphate. D-Ribose 5-phosphate <=> D-Ribulose 5-phosphate (R01056, EC 5.3.1.6). Catalysed by ribose 5-phosphate isomerase A: rpiA (V1499_04540); ribose 5-phosphate isomerase B: rpiB (V1499_21665).

[Reaction sequence 15 (genes listed for only part of it)]
(1) D-Fructose 6-phosphate <=> D-Glucosamine 6-phosphate. L-Glutamine + D-Fructose 6-phosphate <=> L-Glutamate + D-Glucosamine 6-phosphate (R00768, EC 2.6.1.16). Catalysed by glutamine---fructose-6-phosphate transaminase (isomerizing): glmS (V1499_01080).
(2) D-Glucosamine 6-phosphate <=> alpha-D-Glucosamine 1-phosphate. Reaction R02060.
(3) alpha-D-Glucosamine 1-phosphate <=> N-Acetyl-alpha-D-glucosamine 1-phosphate. Acetyl-CoA + alpha-D-Glucosamine 1-phosphate <=> CoA + N-Acetyl-alpha-D-glucosamine 1-phosphate (R05332, EC 2.3.1.157). Catalysed by bifunctional UDP-N-acetylglucosamine pyrophosphorylase / glucosamine-1-phosphate N-acetyltransferase: glmU (V1499_00350).
(4) N-Acetyl-alpha-D-glucosamine 1-phosphate <=> UDP-N-acetyl-alpha-D-glucosamine. UTP + N-Acetyl-alpha-D-glucosamine 1-phosphate <=> Diphosphate + UDP-N-acetyl-alpha-D-glucosamine (R00416, EC 2.7.7.23). Catalysed by bifunctional UDP-N-acetylglucosamine pyrophosphorylase / glucosamine-1-phosphate N-acetyltransferase: glmU.
(5) UDP-N-acetyl-alpha-D-glucosamine <=> UDP-N-acetyl-3-(1-carboxyvinyl)-D-glucosamine. Reaction R00660.
(6) UDP-N-acetyl-3-(1-carboxyvinyl)-D-glucosamine <=> UDP-N-acetylmuramate. UDP-N-acetylmuramate + NAD+ <=> UDP-N-acetyl-3-(1-carboxyvinyl)-D-glucosamine + NADH + H+ (R03191, EC 1.3.1.98). Catalysed by UDP-N-acetylmuramate dehydrogenase: murB (V1499_08945). Alternatively: UDP-N-acetylmuramate + NADP+ <=> UDP-N-acetyl-3-(1-carboxyvinyl)-D-glucosamine + NADPH + H+ (R03192, EC 1.3.1.98). Catalysed by UDP-N-acetylmuramate dehydrogenase: murB.

[Reaction sequence 16 (genes listed for only part of it)]
(1) L-Valine <=> 3-Methyl-2-oxobutanoic acid. Reaction R01214 (ilvE), as in step 5 of reaction sequence 2.
(2) 3-Methyl-2-oxobutanoic acid <=> 2-Dehydropantoate. 5,10-Methylenetetrahydrofolate + 3-Methyl-2-oxobutanoic acid + H2O <=> Tetrahydrofolate + 2-Dehydropantoate (R01226, EC 2.1.2.11). Catalysed by 3-methyl-2-oxobutanoate hydroxymethyltransferase: panB (V1499_13660).
(3) 2-Dehydropantoate <=> (R)-Pantoate. Reaction R02472.
(4) New starting compound: L-Aspartate <=> beta-Alanine. L-Aspartate <=> beta-Alanine + CO2 (R00489, EC 4.1.1.11). Catalysed by aspartate 1-decarboxylase: panD (V1499_13650).
(5) (R)-Pantoate + beta-Alanine <=> Pantothenate. ATP + (R)-Pantoate + beta-Alanine <=> AMP + Diphosphate + Pantothenate (R02473, EC 6.3.2.1). Catalysed by pantoate--beta-alanine ligase: panC (V1499_13655).

[Reaction sequence 17 (genes listed for only part of it)]
(1) D-Glucose 1-phosphate <=> UDP-glucose. UTP + D-Glucose 1-phosphate <=> Diphosphate + UDP-glucose (R00289, EC 2.7.7.9). Catalysed by UTP--glucose-1-phosphate uridylyltransferase: galU (V1499_21510).
(2) UDP-glucose <=> Amylose. Reaction R00292.
(3) From the substrate of step 1: D-Glucose 1-phosphate <=> ADP-glucose. ATP + D-Glucose 1-phosphate <=> Diphosphate + ADP-glucose (R00948, EC 2.7.7.27). Catalysed by glucose-1-phosphate adenylyltransferase: V1499_12610.
(4) ADP-glucose <=> Amylose. ADP-glucose + Amylose <=> ADP + Amylose (R02421, EC 2.4.1.21). Catalysed by starch synthase: glgA (V1499_12600).
(5) Amylose <=> Starch (R02110, EC 2.4.1.18). Catalysed by 1,4-alpha-glucan branching enzyme: glgB (V1499_12615).

[Reaction sequence 18 (genes listed for only part of it)]
(1) Chorismate <=> Anthranilate. Chorismate + Ammonia <=> Anthranilate + Pyruvate + H2O (R00985, EC 4.1.3.27). Catalysed by anthranilate synthase component I: trpE (V1499_12995). Alternatively: Chorismate + L-Glutamine <=> Anthranilate + Pyruvate + L-Glutamate (R00986, EC 4.1.3.27). Catalysed by anthranilate synthase component I: trpE.
(2) Anthranilate <=> N-(5-Phospho-D-ribosyl)anthranilate. Reaction R01073.
(3) N-(5-Phospho-D-ribosyl)anthranilate <=> 1-(2-Carboxyphenylamino)-1-deoxy-D-ribulose 5-phosphate. Reaction R03509.
(4) 1-(2-Carboxyphenylamino)-1-deoxy-D-ribulose 5-phosphate <=> Indoleglycerol phosphate. Reaction R03508.
(5) Indoleglycerol phosphate <=> L-Tryptophan. L-Serine + Indoleglycerol phosphate <=> L-Tryptophan + D-Glyceraldehyde 3-phosphate + H2O (R02722, EC 4.2.1.20). Catalysed by tryptophan synthase alpha chain: trpA (V1499_12965).

[Reaction sequence 19 (genes listed for only part of it)]
(1) L-Histidine <=> Urocanate. L-Histidine <=> Urocanate + Ammonia (R01168, EC 4.3.1.3). Catalysed by histidine ammonia-lyase: hutH (V1499_02850).
(2) Urocanate <=> 4-Imidazolone-5-propanoate. 4-Imidazolone-5-propanoate <=> Urocanate + H2O (R02914, EC 4.2.1.49). Catalysed by urocanate hydratase: hutU (V1499_12855).
(3) 4-Imidazolone-5-propanoate <=> N-Formimino-L-glutamate. 4-Imidazolone-5-propanoate + H2O <=> N-Formimino-L-glutamate (R02288, EC 3.5.2.7). Catalysed by imidazolonepropionase: hutI (V1499_12850).
(4) N-Formimino-L-glutamate <=> N-Formyl-L-glutamate. Reaction R02286.
(5) N-Formyl-L-glutamate <=> L-Glutamate. Reaction R00525.

[Reaction sequence 20 (genes listed for only part of it)]
(1) Pantothenate <=> D-4'-Phosphopantothenate. ATP + Pantothenate <=> ADP + D-4'-Phosphopantothenate (R03018, EC 2.7.1.33). Catalysed by type II pantothenate kinase: coaW (V1499_10340).
(2) D-4'-Phosphopantothenate <=> (R)-4'-Phosphopantothenoyl-L-cysteine. Reaction R04230 or R04231.
(3) (R)-4'-Phosphopantothenoyl-L-cysteine <=> Pantetheine 4'-phosphate. Reaction R03269.
(4) Pantetheine 4'-phosphate <=> Dephospho-CoA. ATP + Pantetheine 4'-phosphate <=> Diphosphate + Dephospho-CoA (R03035, EC 2.7.7.3). Catalysed by pantetheine-phosphate adenylyltransferase: coaD (V1499_08815).
(5) Dephospho-CoA <=> CoA. ATP + Dephospho-CoA <=> ADP + CoA (R00130, EC 2.7.1.24). Catalysed by dephospho-CoA kinase: coaE (V1499_16090).

[Reaction sequence 21 (genes listed for only part of it)]
(1) 3-Methyl-2-oxobutanoic acid + Acetyl-CoA <=> alpha-Isopropylmalate. Reaction R01213.
(2) alpha-Isopropylmalate => (2R,3S)-3-Isopropylmalate. alpha-Isopropylmalate <=> 2-Isopropylmaleate + H2O (R03968, EC 4.2.1.33). Catalysed by 3-isopropylmalate/(R)-2-methylmalate dehydratase large subunit: leuC (V1499_03310); 3-isopropylmalate/(R)-2-methylmalate dehydratase small subunit: leuD (V1499_03305). Then: (2R,3S)-3-Isopropylmalate <=> 2-Isopropylmaleate + H2O (R04001, EC 4.2.1.33). Catalysed by 3-isopropylmalate/(R)-2-methylmalate dehydratase large subunit: leuC; 3-isopropylmalate/(R)-2-methylmalate dehydratase small subunit: leuD.
(3) (2R,3S)-3-Isopropylmalate <=> 4-Methyl-2-oxopentanoate. (2R,3S)-3-Isopropylmalate + NAD+ <=> (2S)-2-Isopropyl-3-oxosuccinate + NADH + H+ (R04426, EC 1.1.1.85). Catalysed by 3-isopropylmalate dehydrogenase: leuB (V1499_03315). Then: 4-Methyl-2-oxopentanoate + CO2 <=> (2S)-2-Isopropyl-3-oxosuccinate (R01652). Non-enzymatic.

[Reaction sequence 22]
(1) Phosphatidylethanolamine <=> Phosphatidyl-N-methylethanolamine. S-Adenosyl-L-methionine + Phosphatidylethanolamine <=> S-Adenosyl-L-homocysteine + Phosphatidyl-N-methylethanolamine (R02056, EC 2.1.1.17). Catalysed by phosphatidylethanolamine/phosphatidyl-N-methylethanolamine N-methyltransferase: V1499_04625.
(2) Phosphatidyl-N-methylethanolamine <=> Phosphatidyl-N-dimethylethanolamine. S-Adenosyl-L-methionine + Phosphatidyl-N-methylethanolamine <=> S-Adenosyl-L-homocysteine + Phosphatidyl-N-dimethylethanolamine (R03424, EC 2.1.1.71). Catalysed by phosphatidylethanolamine/phosphatidyl-N-methylethanolamine N-methyltransferase: V1499_04625.
(3) Phosphatidyl-N-dimethylethanolamine <=> Phosphatidylcholine. S-Adenosyl-L-methionine + Phosphatidyl-N-dimethylethanolamine <=> S-Adenosyl-L-homocysteine + Phosphatidylcholine (R01320, EC 2.1.1.71). Catalysed by phosphatidylethanolamine/phosphatidyl-N-methylethanolamine N-methyltransferase: V1499_04625.

[Reaction sequence 23]
(1) L-Serine <=> O-Acetyl-L-serine. L-Serine + Acetyl-CoA <=> O-Acetyl-L-serine + CoA (R00586, EC 2.3.1.30). Catalysed by serine O-acetyltransferase: cysE (V1499_00635).
(2) O-Acetyl-L-serine + Hydrogen sulfide <=> L-Cysteine. O-Acetyl-L-serine + Hydrogen sulfide <=> L-Cysteine + Acetate (R00897, EC 2.5.1.47). Catalysed by cysteine synthase: cysK (V1499_00470).

[Reaction sequence 24 (genes listed for only part of it)]
(1) IMP <=> N6-(1,2-Dicarboxyethyl)-AMP. Reaction R01135.
(2) N6-(1,2-Dicarboxyethyl)-AMP <=> AMP. N6-(1,2-Dicarboxyethyl)-AMP <=> Fumarate + AMP (R01083, EC 4.3.2.2). Catalysed by adenylosuccinate lyase: purB.
(3) AMP => ADP. Reaction R00127 or R00333.
(4) ADP <=> ATP. ATP + NDP <=> ADP + Nucleoside triphosphate (R00331, EC 2.7.4.6). Catalysed by nucleoside-diphosphate kinase: ndk.

[Reaction sequence 25 (genes listed for only part of it)]
(1) L-Ornithine <=> L-Glutamate 5-semialdehyde. Reaction R00667.
(2) L-Glutamate 5-semialdehyde <=> (S)-1-Pyrroline-5-carboxylate. L-Glutamate 5-semialdehyde <=> (S)-1-Pyrroline-5-carboxylate + H2O (R03314). Non-enzymatic.
(3) (S)-1-Pyrroline-5-carboxylate <=> L-Proline. L-Proline + NAD+ <=> (S)-1-Pyrroline-5-carboxylate + NADH + H+ (R01248, EC 1.5.1.2). Catalysed by pyrroline-5-carboxylate reductase: proC (V1499_17985). Alternatively: L-Proline + NADP+ <=> (S)-1-Pyrroline-5-carboxylate + NADPH + H+ (R01251, EC 1.5.1.2). Catalysed by pyrroline-5-carboxylate reductase: proC.
(4) L-Proline <=> (S)-1-Pyrroline-5-carboxylate. Reaction R01253.

[Reaction sequence 26 (genes listed for only part of it)]
(1) GTP <=> Formamidopyrimidine nucleoside triphosphate. Reaction R00428 (folE), as in step 1 of reaction sequence 5.
(2) Formamidopyrimidine nucleoside triphosphate <=> 2,5-Diaminopyrimidine nucleoside triphosphate. Reaction R05046 (folE), as in step 2 of reaction sequence 5.
(3) 2,5-Diaminopyrimidine nucleoside triphosphate <=> 2,5-Diamino-6-(5'-triphosphoryl-3',4'-trihydroxy-2'-oxopentyl)-amino-4-oxopyrimidine. Reaction R05048 (folE), as in step 3 of reaction sequence 5.
(4) 2,5-Diamino-6-(5'-triphosphoryl-3',4'-trihydroxy-2'-oxopentyl)-amino-4-oxopyrimidine <=> 7,8-Dihydroneopterin 3'-triphosphate. Reaction R04639 (folE), as in step 4 of reaction sequence 5.
(5) 7,8-Dihydroneopterin 3'-triphosphate <=> Dihydroneopterin phosphate. Reaction R04638.
(6) Dihydroneopterin phosphate <=> 7,8-Dihydroneopterin. Reaction R04621.
  Alternative to steps 5-6: 7,8-Dihydroneopterin 3'-triphosphate <=> 7,8-Dihydroneopterin. 7,8-Dihydroneopterin 3'-triphosphate + 3 H2O <=> 7,8-Dihydroneopterin + 3 Orthophosphate (R04620, EC 3.1.3.1). Catalysed by alkaline phosphatase: V1499_20255.
(7) 7,8-Dihydroneopterin <=> 6-(Hydroxymethyl)-7,8-dihydropterin. 7,8-Dihydroneopterin <=> Glycolaldehyde + 6-(Hydroxymethyl)-7,8-dihydropterin (R03504, EC 4.1.2.25). Catalysed by 7,8-dihydroneopterin aldolase/epimerase/oxygenase: folB (V1499_00495).
(8) 6-(Hydroxymethyl)-7,8-dihydropterin <=> 6-Hydroxymethyl-7,8-dihydropterin diphosphate. ATP + 6-(Hydroxymethyl)-7,8-dihydropterin <=> AMP + 6-Hydroxymethyl-7,8-dihydropterin diphosphate (R03503, EC 2.7.6.3). Catalysed by 2-amino-4-hydroxy-6-hydroxymethyldihydropteridine diphosphokinase: folK (V1499_00500).
(9) From the product of step 7: 6-(Hydroxymethyl)-7,8-dihydropterin <=> Dihydropteroate. 6-(Hydroxymethyl)-7,8-dihydropterin + 4-Aminobenzoate <=> Dihydropteroate + H2O (R03066, EC 2.5.1.15). Catalysed by dihydropteroate synthase: folP (V1499_00490).
(10) From the product of step 8: 6-Hydroxymethyl-7,8-dihydropterin diphosphate <=> Dihydropteroate. 6-Hydroxymethyl-7,8-dihydropterin diphosphate + 4-Aminobenzoate <=> Diphosphate + Dihydropteroate (R03067, EC 2.5.1.15). Catalysed by dihydropteroate synthase: folP.
(11) Dihydropteroate <=> Dihydrofolate. Reaction R02237.
(12) Dihydrofolate <=> Tetrahydrofolate. Reaction R00936 or R00939.

[Reaction sequence 27 (genes listed for only part of it)]
(1) beta-D-Glucose 6-phosphate <=> D-Glucono-1,5-lactone 6-phosphate. beta-D-Glucose 6-phosphate + NADP+ <=> D-Glucono-1,5-lactone 6-phosphate + NADPH + H+ (R02736, EC 1.1.1.363, 1.1.1.49). Catalysed by glucose-6-phosphate 1-dehydrogenase: zwf (V1499_14295). Alternatively: beta-D-Glucose 6-phosphate + NAD+ <=> D-Glucono-1,5-lactone 6-phosphate + NADH + H+ (R10907, EC 1.1.1.363). Catalysed by glucose-6-phosphate 1-dehydrogenase: zwf.
(2) D-Glucono-1,5-lactone 6-phosphate <=> 6-Phospho-D-gluconate. Reaction R02035.
(3) 6-Phospho-D-gluconate <=> D-Ribulose 5-phosphate. 6-Phospho-D-gluconate + NADP+ <=> D-Ribulose 5-phosphate + CO2 + NADPH + H+ (R01528, EC 1.1.1.44). Catalysed by 6-phosphogluconate dehydrogenase: gndA (V1499_12455), gnd (V1499_19645). Alternatively: 6-Phospho-D-gluconate + NAD+ <=> D-Ribulose 5-phosphate + CO2 + NADH + H+ (R10221, EC 1.1.1.343). Catalysed by 6-phosphogluconate dehydrogenase: gndA, gnd.
(4) D-Ribulose 5-phosphate <=> D-Xylulose 5-phosphate. Reaction R01529 (rpe), as in step 4 of reaction sequence 14.
(5) From the product of step 3: D-Ribulose 5-phosphate <=> D-Ribose 5-phosphate. Reaction R01056 (rpiA, rpiB), as in step 5 of reaction sequence 14.
(6) D-Ribose 5-phosphate + D-Xylulose 5-phosphate <=> Sedoheptulose 7-phosphate + D-Glyceraldehyde 3-phosphate. Reaction R01641 (tkt), as in step 3 of reaction sequence 14.
(7) Sedoheptulose 7-phosphate + D-Glyceraldehyde 3-phosphate <=> D-Erythrose 4-phosphate + D-Fructose 6-phosphate. Reaction R08575 (fsa), as in step 2 of reaction sequence 14.
(8) D-Erythrose 4-phosphate + D-Xylulose 5-phosphate <=> D-Fructose 6-phosphate + D-Glyceraldehyde 3-phosphate. Reaction R01067 (tkt), as in step 1 of reaction sequence 14.
(9) D-Fructose 6-phosphate <=> alpha-D-Glucose 6-phosphate. Reaction R13199.
(10) alpha-D-Glucose 6-phosphate <=> beta-D-Glucose 6-phosphate. Reaction R02739.

[Reaction sequence 28 (genes listed for only part of it)]
(1) Acetyl-CoA <=> Pyruvate. Reaction R01196 or R10866.
(2) Pyruvate <=> Phosphoenolpyruvate. ATP + Pyruvate + Orthophosphate <=> AMP + Phosphoenolpyruvate + Diphosphate (R00206, EC 2.7.9.1). Catalysed by pyruvate, orthophosphate dikinase: ppdK (V1499_12640).
(3) Phosphoenolpyruvate <=> Oxaloacetate. Orthophosphate + Oxaloacetate <=> H2O + Phosphoenolpyruvate + CO2 (R00345, EC 4.1.1.31). Catalysed by phosphoenolpyruvate carboxylase: ppc (V1499_10655).
(4) Oxaloacetate <=> (S)-Malate. Reaction R00342 (mdh), as in step 7 of reaction sequence 13.
(5) (S)-Malate <=> Fumarate. Reaction R01082 (V1499_02955, fumC), as in step 6 of reaction sequence 13.
(6) Fumarate <=> Succinate. Reaction R02164 (sdhA, sdhB), as in step 5 of reaction sequence 13.
(7) Succinate <=> Succinyl-CoA. Reaction R00405 (sucD, sucC), as in step 4 of reaction sequence 13.
(8) Succinyl-CoA <=> 2-Oxoglutarate. Reaction R01197.
(9) 2-Oxoglutarate <=> Isocitrate. Reaction R00267 (icd), as in step 3 of reaction sequence 7.
(10) Isocitrate <=> cis-Aconitate. Reaction R01900 (acnA), as in step 2 of reaction sequence 7.
(11) cis-Aconitate <=> Citrate. Reaction R01325 (acnA), as in step 2 of reaction sequence 7.
(12) Citrate <=> (3S)-Citryl-CoA. Reaction R01322.
(13) (3S)-Citryl-CoA <=> Oxaloacetate + Acetyl-CoA. Reaction R00354.

[Reaction sequence 29 (genes listed for only part of it)]
(1) L-Glutamyl-tRNA(Glu) <=> (S)-4-Amino-5-oxopentanoate. Reaction R04109 (hemA), as in step 2 of reaction sequence 10.
(2) (S)-4-Amino-5-oxopentanoate <=> 5-Aminolevulinate. Reaction R02272.
(3) 5-Aminolevulinate <=> Porphobilinogen. Reaction R00036 (hemB), as in step 4 of reaction sequence 10.
(4) Porphobilinogen <=> Hydroxymethylbilane. Reaction R00084 (hemC), as in step 5 of reaction sequence 10.
(5) Hydroxymethylbilane <=> Uroporphyrinogen III. Reaction R03165.
(6) Uroporphyrinogen III <=> Coproporphyrinogen III. Reaction R03197 (hemE), as in step 7 of reaction sequence 10.
(7) Coproporphyrinogen III <=> Coproporphyrin III. Coproporphyrinogen III + 3 Oxygen <=> Coproporphyrin III + 3 Hydrogen peroxide (R04178, EC 1.3.3.15). Catalysed by protoporphyrinogen/coproporphyrinogen III oxidase: hemY.
(8) Coproporphyrin III <=> Fe-coproporphyrin III. Fe-coproporphyrin III + 2 H+ <=> Coproporphyrin III + Fe2+ (R11329, EC 4.99.1.9). Catalysed by protoporphyrin/coproporphyrin ferrochelatase: hemH.
(9) Fe-coproporphyrin III <=> Heme. Reaction R11522.

[Reaction sequence 30 (genes listed for only part of it)]
(1) D-Glyceraldehyde 3-phosphate + Pyruvate <=> 1-Deoxy-D-xylulose 5-phosphate. Pyruvate + D-Glyceraldehyde 3-phosphate <=> 1-Deoxy-D-xylulose 5-phosphate + CO2 (R05636, EC 2.2.1.7). Catalysed by 1-deoxy-D-xylulose-5-phosphate synthase: dxs (V1499_14460).
(2) 1-Deoxy-D-xylulose 5-phosphate <=> 2-C-Methyl-D-erythritol 4-phosphate. Reaction R05688.
(3) 2-C-Methyl-D-erythritol 4-phosphate <=> 4-(Cytidine 5'-diphospho)-2-C-methyl-D-erythritol. Reaction R05633.
(4) 4-(Cytidine 5'-diphospho)-2-C-methyl-D-erythritol <=> 2-Phospho-4-(cytidine 5'-diphospho)-2-C-methyl-D-erythritol. 4-(Cytidine 5'-diphospho)-2-C-methyl-D-erythritol + ATP <=> 2-Phospho-4-(cytidine 5'-diphospho)-2-C-methyl-D-erythritol + ADP (R05634, EC 2.7.1.148). Catalysed by 4-diphosphocytidyl-2-C-methyl-D-erythritol kinase: ispE (V1499_00330).
(5) 2-Phospho-4-(cytidine 5'-diphospho)-2-C-methyl-D-erythritol <=> 2-C-Methyl-D-erythritol 2,4-cyclodiphosphate. 2-Phospho-4-(cytidine 5'-diphospho)-2-C-methyl-D-erythritol <=> 2-C-Methyl-D-erythritol 2,4-cyclodiphosphate + CMP (R05637, EC 4.6.1.12). Catalysed by 2-C-methyl-D-erythritol 2,4-cyclodiphosphate synthase: ispF (V1499_00625).
(6) 2-C-Methyl-D-erythritol 2,4-cyclodiphosphate <=> 1-Hydroxy-2-methyl-2-butenyl 4-diphosphate. 2-C-Methyl-D-erythritol 2,4-cyclodiphosphate + 2 Reduced ferredoxin <=> 1-Hydroxy-2-methyl-2-butenyl 4-diphosphate + H2O + 2 Oxidized ferredoxin (R08689, EC 1.17.7.1). Catalysed by (E)-4-hydroxy-3-methylbut-2-enyl-diphosphate synthase: ispG (V1499_14900). Alternatively: 1-Hydroxy-2-methyl-2-butenyl 4-diphosphate + H2O + Oxidized flavodoxin <=> 2-C-Methyl-D-erythritol 2,4-cyclodiphosphate + Reduced flavodoxin (R10859, EC 1.17.7.3). Catalysed by (E)-4-hydroxy-3-methylbut-2-enyl-diphosphate synthase: ispG.
(7) 1-Hydroxy-2-methyl-2-butenyl 4-diphosphate <=> Isopentenyl diphosphate. Reaction R05884.
(8) Isopentenyl diphosphate <=> Dimethylallyl diphosphate. Reaction R01123.

[Reaction sequence 31 (genes listed for only part of it)]
(1) Oxaloacetate + Propanoyl-CoA <=> 2-Methylcitrate. 2-Methylcitrate + CoA <=> Propanoyl-CoA + Oxaloacetate + H2O (R00931, EC 2.3.3.5). Catalysed by 2-methylcitrate synthase: citZ.
(2) 2-Methylcitrate <=> 2-Methyl-trans-aconitate. Reaction R11263.
(3) 2-Methyl-trans-aconitate <=> (Z)-But-2-ene-1,2,3-tricarboxylate. Reaction R11264.
(4) (Z)-But-2-ene-1,2,3-tricarboxylate <=> (2S,3R)-3-Hydroxybutane-1,2,3-tricarboxylate. (2S,3R)-3-Hydroxybutane-1,2,3-tricarboxylate <=> (Z)-But-2-ene-1,2,3-tricarboxylate + H2O (R04425, EC 4.2.1.99). Catalysed by aconitate hydratase A / 2-methylisocitrate dehydratase: acnA.
(5) (2S,3R)-3-Hydroxybutane-1,2,3-tricarboxylate <=> Succinate. Reaction R00409.
(6) Succinate <=> Fumarate. Reaction R02164 (sdhA, sdhB), as in step 5 of reaction sequence 13.
(7) Fumarate <=> (S)-Malate. Reaction R01082 (V1499_02955, fumC), as in step 6 of reaction sequence 13.
(8) (S)-Malate <=> Oxaloacetate. Reaction R00342 (mdh), as in step 7 of reaction sequence 13.

[Reaction sequence 32 (genes listed for only part of it)]
(1) IMP <=> Xanthosine 5'-phosphate. Reaction R01130.
(2) Xanthosine 5'-phosphate <=> GMP. ATP + Xanthosine 5'-phosphate + Ammonia <=> AMP + Diphosphate + GMP (R01230, EC 6.3.5.2). Catalysed by GMP synthase (glutamine-hydrolysing): guaA (V1499_01625). Alternatively: ATP + Xanthosine 5'-phosphate + L-Glutamine + H2O <=> AMP + Diphosphate + GMP + L-Glutamate (R01231, EC 6.3.5.2). Catalysed by GMP synthase (glutamine-hydrolysing): guaA.
(3) GMP <=> GDP. ATP + GMP <=> ADP + GDP (R00332, EC 2.7.4.8). Catalysed by guanylate kinase: gmk (V1499_09115).
(4) GDP <=> GTP. ATP + GDP <=> ADP + GTP (R00330, EC 2.7.4.6). Catalysed by nucleoside-diphosphate kinase: ndk.

[Reaction sequence 33 (genes listed for only part of it)]
(1) ADP <=> dADP. Reaction R02017.
(2) dADP <=> dATP. ATP + dADP <=> ADP + dATP (R01137, EC 2.7.4.6). Catalysed by nucleoside-diphosphate kinase: ndk.
(3) New starting compound: GDP <=> dGDP. Reaction R02019.
(4) dGDP <=> dGTP. ATP + dGDP <=> ADP + dGTP (R01857, EC 2.7.4.6). Catalysed by nucleoside-diphosphate kinase: ndk.
(5) New starting compound: CDP <=> dCDP. Reaction R02024.
(6) dCDP <=> dCTP. ATP + dCDP <=> ADP + dCTP (R02326, EC 2.7.4.6). Catalysed by nucleoside-diphosphate kinase: ndk.
(7) New starting compound: UDP <=> dUDP. Reaction R02018.
(8) dUDP <=> dUTP. ATP + dUDP <=> ADP + dUTP (R02331, EC 2.7.4.6). Catalysed by nucleoside-diphosphate kinase: ndk.

[Reaction sequence 34]
(1) Glycine + Lipoylprotein <=> [Protein]-S8-aminomethyldihydrolipoyllysine + CO2 (R03425, EC 1.4.4.2). Catalysed by glycine cleavage system P protein (glycine dehydrogenase) subunit 1: gcvPA (V1499_14685), gcvPA (V1499_18445).
(2) [Protein]-S8-aminomethyldihydrolipoyllysine + Tetrahydrofolate <=> Dihydrolipoylprotein + 5,10-Methylenetetrahydrofolate + Ammonia (R04125, EC 2.1.2.10). Catalysed by glycine cleavage system T protein (aminomethyltransferase): gcvT (V1499_14690).
(3) Dihydrolipoylprotein <=> Lipoylprotein. Dihydrolipoylprotein + NAD+ <=> Lipoylprotein + NADH + H+ (R03815, EC 1.8.1.4). Catalysed by dihydrolipoyl dehydrogenase: V1499_12165.
(4) From the substrate of step 2: Glycine + Tetrahydrofolate <=> Ammonia + 5,10-Methylenetetrahydrofolate. Glycine + Tetrahydrofolate + NAD+ <=> 5,10-Methylenetetrahydrofolate + Ammonia + CO2 + NADH + H+ (R01221, EC 1.4.1.27). Catalysed by glycine cleavage system P protein (glycine dehydrogenase) subunit 1: gcvPA; dihydrolipoyl dehydrogenase: V1499_12165; glycine cleavage system T protein (aminomethyltransferase): gcvT; glycine cleavage system H protein: gcvH (V1499_17610).

[Reaction sequence 35 (genes listed for only part of it)]
(1) Ammonia <=> L-Glutamine. ATP + L-Glutamate + Ammonia <=> ADP + Orthophosphate + L-Glutamine (R00253, EC 6.3.1.2). Catalysed by glutamine synthetase: glnA (V1499_09780).
(2) L-Glutamine <=> Carbamoyl phosphate. 2 ATP + L-Glutamine + HCO3- + H2O <=> 2 ADP + Orthophosphate + L-Glutamate + Carbamoyl phosphate (R00575, EC 6.3.5.5). Catalysed by carbamoyl-phosphate synthase large subunit: carB (V1499_09070).
(3) Carbamoyl phosphate <=> L-Citrulline. Carbamoyl phosphate + L-Ornithine <=> Orthophosphate + L-Citrulline (R01398, EC 2.1.3.3). Catalysed by ornithine carbamoyltransferase: argF (V1499_03615).
(4) L-Citrulline <=> N-(L-Arginino)succinate. Reaction R01954.
(5) N-(L-Arginino)succinate <=> L-Arginine. N-(L-Arginino)succinate <=> Fumarate + L-Arginine (R01086, EC 4.3.2.1). Catalysed by argininosuccinate lyase: argH (V1499_03625).
(6) L-Arginine <=> CO2 + Ammonia. Reaction R13308.

[Reaction sequence 36]
(1) Tetrahydrofolate <=> 5,10-Methylenetetrahydrofolate. 5,10-Methylenetetrahydrofolate + Glycine + H2O <=> Tetrahydrofolate + L-Serine (R00945, EC 2.1.2.1). Catalysed by glycine hydroxymethyltransferase: glyA (V1499_21655).

The pathway described above: Metabolic pathways - Neobacillus oceani
KEGG pathway noce01100
